AGORA2 Acinetobacter baumannii OIFC0162: Fatty acid oxidation
Organism: Acinetobacter baumannii OIFC0162
8 reactions and 11 genes.

- Acetyl-CoA + Butanoyl-CoA <=> 3-Oxohexanoyl-CoA + CoA in the cytosol. acetyl-CoA C-acyltransferase (butanoyl-CoA) (r) (EC 2.3.1.16), encoded by (ACIN5162_RS15355 or ACIN5162_RS13920 or ACIN5162_RS13960 or ACIN5162_RS22070 or ACIN5162_RS12155) or (ACIN5162_RS22070 or ACIN5162_RS22810 or ACIN5162_RS15355 or ACIN5162_RS09970 or ACIN5162_RS13920 or ACIN5162_RS13960 or ACIN5162_RS12155 or ACIN5162_RS09780).
- Acetyl-CoA + Hexanoyl-CoA (n-C6:0CoA) <=> 3-Oxooctanoyl-CoA + CoA in the cytosol. acetyl-CoA C-acyltransferase (hexanoyl-CoA) (r) (EC 2.3.1.16), encoded by ACIN5162_RS15355 or ACIN5162_RS12155 or ACIN5162_RS22070 or ACIN5162_RS13960 or ACIN5162_RS13920.
- Acetyl-CoA + Octanoyl-CoA (n-C8:0CoA) <=> 3-Oxodecanoyl-CoA + CoA in the cytosol. acetyl-CoA C-acyltransferase (octanoyl-CoA) (r) (EC 2.3.1.16), encoded by ACIN5162_RS12155 or ACIN5162_RS13920 or ACIN5162_RS13960 or ACIN5162_RS22070 or ACIN5162_RS15355.
- Acetyl-CoA + Decanoyl-CoA (n-C10:0CoA) <=> 3-Oxododecanoyl-CoA + CoA in the cytosol. acetyl-CoA C-acyltransferase (decanoyl-CoA) (r) (EC 2.3.1.16), encoded by ACIN5162_RS15355 or ACIN5162_RS12155 or ACIN5162_RS13960 or ACIN5162_RS13920 or ACIN5162_RS22070.
- Acetyl-CoA + Dodecanoyl-CoA (n-C12:0CoA) <=> 3-Oxotetradecanoyl-CoA + CoA in the cytosol. acetyl-CoA C-acyltransferase (dodecanoyl-CoA) (r) (EC 2.3.1.16), encoded by ACIN5162_RS13960 or ACIN5162_RS13920 or ACIN5162_RS22070 or ACIN5162_RS12155 or ACIN5162_RS15355.
- Acetyl-CoA + Tetradecanoyl-CoA (n-C14:0CoA) <=> 3-oxopalmitoyl-CoA(4-) + CoA in the cytosol. acetyl-CoA C-acyltransferase (tetradecanoyl-CoA) (r) (EC 2.3.1.16), encoded by ACIN5162_RS12155 or ACIN5162_RS13960 or ACIN5162_RS13920 or ACIN5162_RS22070 or ACIN5162_RS15355.
- acyl carrier protein + Acetyl-CoA <=> Acetyl-ACP + CoA in the cytosol. Acetyl Coenzyme A Acp Transacylase (EC 2.3.1.38), encoded by unknown gene and ACIN5162_RS18335.
- acyl carrier protein + Malonyl-CoA <=> CoA + Malonyl-[acyl-carrier protein] in the cytosol. Malonyl Coenzyme A-Acp Transacylase (EC 2.3.1.85), encoded by ACIN5162_RS19550 or ACIN5162_RS11325.